KBase model GCF_001719165.1: Fatty acid biosynthesis
Organism: Erythrobacter litoralis
29 reactions and 38 genes.
The model file names no subsystems; reactions are grouped by the subsystem or pathway that their identifiers have in BiGG, VMH, KEGG or MetaCyc, so a group may be only a fragment of its pathway.

1. biotin-carboxyl-carrier-protein:carbon-dioxide ligase (ADP-forming) (rxn06672_c0), EC 6.3.4.14
   ATP + H2CO3 + Holo-[carboxylase] <=> ADP + Phosphate + H+ + Carboxybiotin-carboxyl-carrier protein  (cytosol)
   Genes: Ga0102493_RS10015 and Ga0102493_RS10020

2. Dodecanoyl-[acyl-carrier protein]:malonyl-CoA C-acyltransferase(decarboxylating, oxoacyl- and enoyl-reducing) (rxn05324_c0), EC 1.3.1.9, 2.3.1.86
   NADH + 2 H+ + (2E)-Dodecenoyl-[acp] => NAD + Dodecanoyl-ACP  (cytosol)
   Genes: Ga0102493_RS00420

3. dodecanoyl-[acyl-carrier-protein]:malonyl-[acyl-carrier-protein] C-acyltransferase (decarboxylating) (rxn05345_c0), EC 2.3.1.179, 2.3.1.180, 2.3.1.41
   Dodecanoyl-ACP + Malonyl-acyl-carrierprotein- => CO2 + 3-oxotetradecanoyl-acp + ACP  (cytosol)
   Genes: Ga0102493_RS09515 and Ga0102493_RS05485 and Ga0102493_RS09770

4. (3R)-3-Hydroxytetradecanoyl-[acyl-carrier-protein]:NADP+ oxidoreductase (rxn05342_c0), EC 1.1.1.100, 2.3.1.85, 2.3.1.86
   NADP + HMA <=> NADPH + 3-oxotetradecanoyl-acp  (cytosol)
   Genes: Ga0102493_RS00585 and Ga0102493_RS06695 and Ga0102493_RS06810 and Ga0102493_RS05695 and Ga0102493_RS11590 and Ga0102493_RS00760 and Ga0102493_RS00680 and Ga0102493_RS05570 and Ga0102493_RS02885 and Ga0102493_RS00765 and Ga0102493_RS04485 and Ga0102493_RS09435 and Ga0102493_RS02890 and Ga0102493_RS00865 and Ga0102493_RS01105 and Ga0102493_RS00875 and Ga0102493_RS02470 and Ga0102493_RS00695 and Ga0102493_RS09330

5. [Acyl-carrier-protein] acetyltransferase (rxn05458_c0)
   CoA + H+ + hexadecanoyl-acp <=> Palmitoyl-CoA + ACP  (cytosol)
   Genes: Ga0102493_RS06690

6. Malonyl-CoA:[acyl-carrier-protein] S-malonyltransferase (rxn05465_c0), EC 2.3.1.39, 2.3.1.85, 2.3.1.86
   H+ + Malonyl-CoA + ACP <=> CoA + Malonyl-acyl-carrierprotein-  (cytosol)
   Genes: Ga0102493_RS06690

7. butyryl-[acyl-carrier protein]:malonyl-[acyl-carrier-protein] C-acyltransferase (decarboxylating) (rxn05346_c0), EC 2.3.1.179, 2.3.1.180, 2.3.1.41
   Butyryl-ACP + Malonyl-acyl-carrierprotein- => CO2 + 3-Oxohexanoyl-[acp] + ACP  (cytosol)
   Genes: Ga0102493_RS09770 and Ga0102493_RS05485 and Ga0102493_RS09515

8. (3R)-3-Hydroxyhexanoyl-[acyl-carrier-protein]:NADP+ oxidoreductase (rxn05337_c0), EC 1.1.1.100, 2.3.1.85, 2.3.1.86
   NADP + D-3-Hydroxyhexanoyl-[acp] <=> NADPH + 3-Oxohexanoyl-[acp]  (cytosol)
   Genes: Ga0102493_RS00585 and Ga0102493_RS06810 and Ga0102493_RS06695 and Ga0102493_RS05695 and Ga0102493_RS11590 and Ga0102493_RS00760 and Ga0102493_RS00680 and Ga0102493_RS05570 and Ga0102493_RS09435 and Ga0102493_RS00765 and Ga0102493_RS02885 and Ga0102493_RS04485 and Ga0102493_RS02890 and Ga0102493_RS00865 and Ga0102493_RS00875 and Ga0102493_RS01105 and Ga0102493_RS02470 and Ga0102493_RS00695 and Ga0102493_RS09330

9. acetyl-CoA:[acyl-carrier-protein] S-acetyltransferase (rxn05349_c0), EC 2.3.1.179, 2.3.1.180, 2.3.1.38
   Acetyl-CoA + ACP <=> CoA + Acetyl-ACP  (cytosol)
   Genes: Ga0102493_RS05485 and Ga0102493_RS09515 and Ga0102493_RS09770

10. Acyl-[acyl-carrier-protein]:malonyl-[acyl-carrier-protein] C-acyltransferase (decarboxylating) (rxn05347_c0), EC 2.3.1.179, 2.3.1.180, 2.3.1.41
   Malonyl-acyl-carrierprotein- + Acetyl-ACP => CO2 + Acetoacetyl-ACP + ACP  (cytosol)
   Genes: Ga0102493_RS09770 and Ga0102493_RS05485 and Ga0102493_RS09515

11. (3R)-3-Hydroxybutanoyl-[acyl-carrier protein]:NADP+ oxidoreductase (rxn05339_c0), EC 1.1.1.100, 2.3.1.85, 2.3.1.86
   NADP + (R)-3-Hydroxybutanoyl-[acyl-carrier protein] <=> NADPH + Acetoacetyl-ACP  (cytosol)
   Genes: Ga0102493_RS00585 and Ga0102493_RS06810 and Ga0102493_RS06695 and Ga0102493_RS05695 and Ga0102493_RS11590 and Ga0102493_RS00760 and Ga0102493_RS00680 and Ga0102493_RS05570 and Ga0102493_RS02885 and Ga0102493_RS00765 and Ga0102493_RS09435 and Ga0102493_RS04485 and Ga0102493_RS02890 and Ga0102493_RS00865 and Ga0102493_RS00875 and Ga0102493_RS01105 and Ga0102493_RS02470 and Ga0102493_RS00695 and Ga0102493_RS09330

12. fatty-acyl-ACP synthase (n-C14:0ACP), mitochondrial (rxn09436_c0)
   H2O + 2 NADP + CO2 + Myristoyl-ACP + ACP => 2 NADPH + 2 H+ + Dodecanoyl-ACP + Malonyl-acyl-carrierprotein-  (cytosol)

13. hexanoyl-[acyl-carrier protein]:malonyl-[acyl-carrier-protein] C-acyltransferase (decarboxylating) (rxn05350_c0), EC 2.3.1.179, 2.3.1.180, 2.3.1.41
   H+ + Hexanoyl-ACP + Malonyl-acyl-carrierprotein- => CO2 + 3-oxooctanoyl-acp + ACP  (cytosol)
   Genes: Ga0102493_RS09770 and Ga0102493_RS05485 and Ga0102493_RS09515

14. (3R)-3-Hydroxyoctanoyl-[acyl-carrier-protein]:NADP+ oxidoreductase (rxn05341_c0), EC 1.1.1.100, 2.3.1.85, 2.3.1.86
   NADP + (R)-3-Hydroxyoctanoyl-[acyl-carrier protein] <=> NADPH + H+ + 3-oxooctanoyl-acp  (cytosol)
   Genes: Ga0102493_RS00585 and Ga0102493_RS06810 and Ga0102493_RS06695 and Ga0102493_RS05695 and Ga0102493_RS00760 and Ga0102493_RS11590 and Ga0102493_RS00680 and Ga0102493_RS02885 and Ga0102493_RS09435 and Ga0102493_RS05570 and Ga0102493_RS04485 and Ga0102493_RS00765 and Ga0102493_RS01105 and Ga0102493_RS00875 and Ga0102493_RS02890 and Ga0102493_RS00865 and Ga0102493_RS02470 and Ga0102493_RS00695 and Ga0102493_RS09330

15. Decanoyl-[acyl-carrier protein]:malonyl-[acyl-carrier-protein] C-acyltransferase (decarboxylating) (rxn05348_c0), EC 2.3.1.179, 2.3.1.180, 2.3.1.41
   Decanoyl-ACP + Malonyl-acyl-carrierprotein- => CO2 + 3-oxododecanoyl-acp + ACP  (cytosol)
   Genes: Ga0102493_RS09770 and Ga0102493_RS05485 and Ga0102493_RS09515

16. (3R)-3-Hydroxydodecanoyl-[acyl-carrier-protein]:NADP+ oxidoreductase (rxn05340_c0), EC 1.1.1.100, 2.3.1.85, 2.3.1.86
   NADP + D-3-Hydroxydodecanoyl-[acp] <=> NADPH + 3-oxododecanoyl-acp  (cytosol)
   Genes: Ga0102493_RS00585 and Ga0102493_RS06810 and Ga0102493_RS06695 and Ga0102493_RS05695 and Ga0102493_RS00760 and Ga0102493_RS11590 and Ga0102493_RS00680 and Ga0102493_RS09435 and Ga0102493_RS02885 and Ga0102493_RS05570 and Ga0102493_RS04485 and Ga0102493_RS00765 and Ga0102493_RS01105 and Ga0102493_RS00875 and Ga0102493_RS02890 and Ga0102493_RS00865 and Ga0102493_RS02470 and Ga0102493_RS00695 and Ga0102493_RS09330

17. Tetradecanoyl-[acyl-carrier protein]:malonyl-[acyl-carrier-protein] C-acyltransferase (decarboxylating) (rxn05344_c0), EC 2.3.1.179, 2.3.1.180, 2.3.1.41
   Myristoyl-ACP + Malonyl-acyl-carrierprotein- => CO2 + 3-oxohexadecanoyl-acp + ACP  (cytosol)
   Genes: Ga0102493_RS05485 and Ga0102493_RS09515 and Ga0102493_RS09770

18. (3R)-3-Hydroxypalmitoyl-[acyl-carrier-protein]:NADP+ oxidoreductase (rxn05336_c0), EC 1.1.1.100, 2.3.1.85, 2.3.1.86
   NADP + R-3-hydroxypalmitoyl-acyl-carrierprotein- <=> NADPH + 3-oxohexadecanoyl-acp  (cytosol)
   Genes: Ga0102493_RS00585 and Ga0102493_RS06810 and Ga0102493_RS06695 and Ga0102493_RS05695 and Ga0102493_RS11590 and Ga0102493_RS00760 and Ga0102493_RS00680 and Ga0102493_RS05570 and Ga0102493_RS02885 and Ga0102493_RS00765 and Ga0102493_RS09435 and Ga0102493_RS04485 and Ga0102493_RS02890 and Ga0102493_RS00865 and Ga0102493_RS00875 and Ga0102493_RS01105 and Ga0102493_RS02470 and Ga0102493_RS00695 and Ga0102493_RS09330

19. Octanoyl-[acyl-carrier protein]:malonyl-[acyl-carrier-protein] C-acyltransferase (decarboxylating) (rxn05343_c0), EC 2.3.1.179, 2.3.1.180, 2.3.1.41
   Octanoyl-ACP + Malonyl-acyl-carrierprotein- => CO2 + 3-oxodecanoyl-acp + ACP  (cytosol)
   Genes: Ga0102493_RS09515 and Ga0102493_RS05485 and Ga0102493_RS09770

20. (3R)-3-Hydroxydecanoyl-[acyl-carrier-protein]:NADP+ oxidoreductase (rxn05338_c0), EC 1.1.1.100, 2.3.1.85, 2.3.1.86
   NADP + (R)-3-Hydroxydecanoyl-[acyl-carrier protein] <=> NADPH + H+ + 3-oxodecanoyl-acp  (cytosol)
   Genes: Ga0102493_RS00585 and Ga0102493_RS06695 and Ga0102493_RS06810 and Ga0102493_RS05695 and Ga0102493_RS00760 and Ga0102493_RS11590 and Ga0102493_RS00680 and Ga0102493_RS09435 and Ga0102493_RS02885 and Ga0102493_RS00765 and Ga0102493_RS04485 and Ga0102493_RS05570 and Ga0102493_RS01105 and Ga0102493_RS02890 and Ga0102493_RS00875 and Ga0102493_RS00865 and Ga0102493_RS02470 and Ga0102493_RS00695 and Ga0102493_RS09330

21. Decanoyl-[acyl-carrier protein]:malonyl-CoA C-acyltransferase(decarboxylating, oxoacyl- and enoyl-reducing) (rxn05327_c0), EC 1.3.1.9, 2.3.1.86
   NADH + 2 H+ + (2E)-Decenoyl-[acp] => NAD + Decanoyl-ACP  (cytosol)
   Genes: Ga0102493_RS00420

22. Butyryl-[acyl-carrier protein]:malonyl-CoA C-acyltransferase(decarboxylating, oxoacyl- and enoyl-reducing) (rxn05322_c0), EC 1.3.1.9, 2.3.1.86
   NADH + 2 H+ + But-2-enoyl-[acyl-carrier protein] => NAD + Butyryl-ACP  (cytosol)
   Genes: Ga0102493_RS00420

23. rxn07579 (rxn07579_c0), EC 1.3.1.-, 1.3.1.9
   NADH + H+ + (2E)-Octadecenoyl-[acp] <=> NAD + Stearoyl-[acyl-carrier protein]  (cytosol)
   Genes: Ga0102493_RS00420

24. fatty-acid--CoA ligase (hexadecenoate), peroxisomal (rxn09450_c0)
   ATP + CoA + hexadecenoate => PPi + AMP + Hexadecenoyl-CoA  (cytosol)
   Genes: Ga0102493_RS14475 and Ga0102493_RS09385 and Ga0102493_RS06670 and Ga0102493_RS00640 and Ga0102493_RS07075 and Ga0102493_RS13375 and Ga0102493_RS00215 and Ga0102493_RS11095 and Ga0102493_RS14860 and Ga0102493_RS00820 and Ga0102493_RS15325 and Ga0102493_RS14380

25. Octanoyl-[acyl-carrier protein]:malonyl-CoA C-acyltransferase(decarboxylating, oxoacyl- and enoyl-reducing) (rxn05325_c0), EC 1.3.1.9, 2.3.1.86
   NADH + H+ + (2E)-Octenoyl-[acp] => NAD + Octanoyl-ACP  (cytosol)
   Genes: Ga0102493_RS00420

26. Palmitate:CoA ligase (AMP-forming) (rxn00947_c0), EC 6.2.1.3
   ATP + CoA + Palmitate => PPi + AMP + H+ + Palmitoyl-CoA  (cytosol)
   Genes: Ga0102493_RS14475 and Ga0102493_RS09385 and Ga0102493_RS06670 and Ga0102493_RS07075 and Ga0102493_RS00640 and Ga0102493_RS13375 and Ga0102493_RS00215 and Ga0102493_RS11095 and Ga0102493_RS14860 and Ga0102493_RS00820 and Ga0102493_RS15325 and Ga0102493_RS14380

27. Hexadecanoyl-[acyl-carrier protein]:malonyl-CoA C-acyltransferase(decarboxylating, oxoacyl- and enoyl-reducing) (rxn05328_c0), EC 1.3.1.9, 2.3.1.86
   NADH + H+ + (2E)-Hexadecenoyl-[acp] => NAD + hexadecanoyl-acp  (cytosol)
   Genes: Ga0102493_RS00420

28. Tetradecanoyl-[acyl-carrier protein]:malonyl-CoA C-acyltransferase(decarboxylating, oxoacyl- and enoyl-reducing) (rxn05323_c0), EC 1.3.1.9, 2.3.1.86
   NADH + 2 H+ + (2E)-Tetradecenoyl-[acp] => NAD + Myristoyl-ACP  (cytosol)
   Genes: Ga0102493_RS00420

29. Hexanoyl-[acyl-carrier protein]:malonyl-CoA C-acyltransferase(decarboxylating, oxoacyl- and enoyl-reducing) (rxn05326_c0), EC 1.3.1.9, 2.3.1.86
   NADH + H+ + (2E)-Hexenoyl-[acp] => NAD + Hexanoyl-ACP  (cytosol)
   Genes: Ga0102493_RS00420